One subsystem of pcSecKmarx_NG (edkerk/pcSecYeastSpecies), a genome-scale metabolic model of an organism or community that the file does not name: 21501 reactions and 269 genes (part 51 of 104).
The model file names no subsystems; reactions are grouped by the subsystem or pathway that their identifiers have in BiGG, VMH, KEGG or MetaCyc, so a group may be only a fragment of its pathway.

reaction | equation | compartment | EC | gene rule | PMID
KLMA 20687 OG M1 M9 ERAD sec Dsk2p Rad23p Png1p Uba1p complex | KLMA 20687 OG M1 M9 misf G6 [cytoplasm] -> 4 N-acetyl-alpha-D-glucosamine 1-phosphate [cytoplasm] + 15 D-mannose [endoplasmic reticulum] + KLMA 20687 misfolding [cytoplasm] | several | - | - | -
KLMA 20687 OG M1 M8 GNG M3GNA4G2S2 GOG G2 mature GLER COPI formation Arf1p Gea1p Gea2p Rer1p Erd2p Cop1p Sec26p Sec27p Sec21p Ret2p Sec28p Ret3p | 2 H2O [cytoplasm] + 2 GTP [cytoplasm] + KLMA 20687 OG M1 M8 GNG M3GNA4G2S2 GOG G2 mature[Golgi] [Golgi] -> 2 H+ [cytoplasm] + 2 phosphate [cytoplasm] + 2 GDP [cytoplasm] + KLMA 20687 OG M1 M8 GNG M3GNA4G2S2 GOG G2 mature COPI G1 [cytoplasm] | several | - | - | -
KLMA 20687 OG M1 M8 GNG M3GNA4G2S2 GOG G2 mature GLER COPI uncoating and fission Rer1p Ret2p Cop1p Sec27p Sec21p Bet1p | KLMA 20687 OG M1 M8 GNG M3GNA4G2S2 GOG G2 mature COPI G1 [cytoplasm] -> KLMA_20687_mature [endoplasmic reticulum] | several | - | - | -
KLMA_20687_OG_M1_M8_GNG_M3GNA4G2S2_GOG_G2_mature_GLER3_final demand | KLMA_20687_mature [endoplasmic reticulum] -> KLMA_20687_folding [endoplasmic reticulum membrane] | several | - | - | -
r_0921_1_complex_formation | KLMA_20687_folding [endoplasmic reticulum membrane] -> r 0921 1 complex [cytoplasm] | several | - | - | -
KLMA_20690_Post_translation_PSTB_sec_Get1_Get2_complex | KLMA 20690 translocate 2 [cytoplasm] -> KLMA_20690 [endoplasmic reticulum] | several | - | - | -
KLMA_20690_GPI_G6_OG_M1_M9_Survaliancecplx formation of misfoled protein_Yos9p_Hrd1p_Hrd3p | 8 Ubiquitin for Transfer [cytoplasm] + KLMA_20690_GPI_G6_OG_M1_M9_misf_G5 [endoplasmic reticulum] -> 8 Ubiquitin [cytoplasm] + KLMA 20690 GPI G6 OG M1 M9 misf G6 [cytoplasm] | several | - | - | -
KLMA 20690 GPI G6 OG M1 M9 ERAD sec Dsk2p Rad23p Png1p Uba1p complex | KLMA 20690 GPI G6 OG M1 M9 misf G6 [cytoplasm] -> 14 N-acetyl-alpha-D-glucosamine 1-phosphate [cytoplasm] + 51 D-mannose [endoplasmic reticulum] + KLMA 20690 misfolding [cytoplasm] | several | - | - | -
KLMA 20690 GPI G6 OG M1 M8 GNG M3GNA4G2S2 GOG G2 mature LDSV Arf1p Sec3p Sec5p Sec6p Sec8p Sec10p Sec15p Exo70p Exo84p Sec4p Chc1p Clc1p | H2O [cytoplasm] + GTP [cytoplasm] + KLMA 20690 GPI G6 OG M1 M8 GNG M3GNA4G2S2 GOG G2 mature[Golgi] [Golgi] -> H+ [cytoplasm] + phosphate [cytoplasm] + GDP [cytoplasm] + KLMA_20690_folding [cell envelope] | several | - | - | -
r_1353_3_complex_formation | KLMA_20690_folding [cell envelope] -> r 1353 3 complex [cytoplasm] | several | - | - | -
KLMA_20691 Signal peptidase | H2O [cytoplasm] + KLMA 20691 translocate 3 [cytoplasm] -> KLMA_20691 [endoplasmic reticulum] + KLMA_20691_sp [endoplasmic reticulum] | several | - | - | -
KLMA_20691_ERNG_NG_OSTC_complex ER N-glycosylation | 2 Glucose(3)Mannose(9)GlucoseNAc(2)-PP-dolichol [endoplasmic reticulum] + KLMA_20691 [endoplasmic reticulum] -> 2 dolichyl phosphate[endoplasmic reticulum] + KLMA_20691_G3M9 [endoplasmic reticulum] | several | - | - | -
KLMA_20691_export sp to cytosol | KLMA_20691_sp [endoplasmic reticulum] -> KLMA 20691 sp [cytoplasm] | several | - | - | -
KLMA 20691 M9 ERADM sec Sbh1p Sss1p Ssh1p Cdc48p Ubx2p Ufd1p Npl4p complex | 8 Ubiquitin for Transfer [cytoplasm] + KLMA_20691_M9_misf_G5 [endoplasmic reticulum] -> 8 Ubiquitin [cytoplasm] + KLMA 20691 M9 misf G6 [cytoplasm] | several | - | - | -
KLMA 20691 M9 ERAD sec Dsk2p Rad23p Png1p Uba1p complex | KLMA 20691 M9 misf G6 [cytoplasm] -> 4 N-acetyl-alpha-D-glucosamine 1-phosphate [cytoplasm] + 14 D-mannose [endoplasmic reticulum] + KLMA 20691 misfolding [cytoplasm] | several | - | - | -
KLMA 20691 M8 GNG M3GNA4G2S2 mature GLER COPI formation Arf1p Gea1p Gea2p Rer1p Erd2p Cop1p Sec26p Sec27p Sec21p Ret2p Sec28p Ret3p | 2 H2O [cytoplasm] + 2 GTP [cytoplasm] + KLMA 20691 M8 GNG M3GNA4G2S2 mature[Golgi] [Golgi] -> 2 H+ [cytoplasm] + 2 phosphate [cytoplasm] + 2 GDP [cytoplasm] + KLMA 20691 M8 GNG M3GNA4G2S2 mature COPI G1 [cytoplasm] | several | - | - | -
KLMA 20691 M8 GNG M3GNA4G2S2 mature GLER COPI uncoating and fission Rer1p Ret2p Cop1p Sec27p Sec21p Bet1p | KLMA 20691 M8 GNG M3GNA4G2S2 mature COPI G1 [cytoplasm] -> KLMA_20691_mature [endoplasmic reticulum] | several | - | - | -
KLMA_20722_Post_translation_PSTA_sec_BIP_NEFS_complex | 11 ATP [cytoplasm] + 11 H2O [cytoplasm] + KLMA 20722 translocate 3 [cytoplasm] -> 11 H+ [cytoplasm] + 11 ADP [cytoplasm] + 11 phosphate [cytoplasm] + KLMA_20722 [endoplasmic reticulum] | several | - | - | -
KLMA_20722_ERADM_sec_Sbh1p_Sss1p_Ssh1p_Cdc48p_Ubx2p_Ufd1p_Npl4p_complex | 8 Ubiquitin for Transfer [cytoplasm] + KLMA_20722_misf_G5 [endoplasmic reticulum] -> 8 Ubiquitin [cytoplasm] + KLMA 20722 misf G6 [cytoplasm] | several | - | - | -
KLMA 20722 mature GLER COPI formation Arf1p Gea1p Gea2p Rer1p Erd2p Cop1p Sec26p Sec27p Sec21p Ret2p Sec28p Ret3p | 2 H2O [cytoplasm] + 2 GTP [cytoplasm] + KLMA 20722 mature[Golgi] [Golgi] -> 2 H+ [cytoplasm] + 2 phosphate [cytoplasm] + 2 GDP [cytoplasm] + KLMA 20722 mature COPI G1 [cytoplasm] | several | - | - | -
KLMA 20722 mature GLER COPI uncoating and fission Rer1p Ret2p Cop1p Sec27p Sec21p Bet1p | KLMA 20722 mature COPI G1 [cytoplasm] -> KLMA_20722_mature [endoplasmic reticulum] | several | - | - | -
KLMA_20731 Signal peptidase | H2O [cytoplasm] + KLMA 20731 translocate 3 [cytoplasm] -> KLMA_20731 [endoplasmic reticulum] + KLMA_20731_sp [endoplasmic reticulum] | several | - | - | -
KLMA_20731_OG_EROG_Pmt2p_Pmt5p_Pmt1p_Pmt6p_Pmt4p_Pmt3p_complex ER O-glycosylation | dolichyl D-mannosyl phosphate [endoplasmic reticulum] + KLMA_20731 [endoplasmic reticulum] -> dolichyl phosphate[endoplasmic reticulum] + KLMA_20731_OG_M1 [endoplasmic reticulum] | several | - | - | -
KLMA_20731_export sp to cytosol | KLMA_20731_sp [endoplasmic reticulum] -> KLMA 20731 sp [cytoplasm] | several | - | - | -
KLMA_20731_OG_M1_Survaliancecplx formation of misfoled protein_Yos9p_Hrd1p_Hrd3p | 8 Ubiquitin for Transfer [cytoplasm] + KLMA_20731_OG_M1_misf_G5 [endoplasmic reticulum] -> 8 Ubiquitin [cytoplasm] + KLMA 20731 OG M1 misf G6 [cytoplasm] | several | - | - | -
KLMA 20731 OG M1 ERAD sec Dsk2p Rad23p Png1p Uba1p complex | KLMA 20731 OG M1 misf G6 [cytoplasm] -> D-mannose [endoplasmic reticulum] + KLMA 20731 misfolding [cytoplasm] | several | - | - | -
KLMA 20731 OG M1 GOG G2 mature LDSV Arf1p Sec3p Sec5p Sec6p Sec8p Sec10p Sec15p Exo70p Exo84p Sec4p Chc1p Clc1p | H2O [cytoplasm] + GTP [cytoplasm] + KLMA 20731 OG M1 GOG G2 mature[Golgi] [Golgi] -> H+ [cytoplasm] + phosphate [cytoplasm] + GDP [cytoplasm] + KLMA_20731_folding [cell envelope] | several | - | - | -
r_1223_17_complex_formation | KLMA_20731_folding [cell envelope] -> r 1223 17 complex [cytoplasm] | several | - | - | -
r_1225_17_complex_formation | KLMA_20731_folding [cell envelope] -> r 1225 17 complex [cytoplasm] | several | - | - | -
r_1227_16_complex_formation | KLMA_20731_folding [cell envelope] -> r 1227 16 complex [cytoplasm] | several | - | - | -
r_1229_16_complex_formation | KLMA_20731_folding [cell envelope] -> r 1229 16 complex [cytoplasm] | several | - | - | -
r_1231_16_complex_formation | KLMA_20731_folding [cell envelope] -> r 1231 16 complex [cytoplasm] | several | - | - | -
r_1280_16_complex_formation | KLMA_20731_folding [cell envelope] -> r 1280 16 complex [cytoplasm] | several | - | - | -
r_1287_16_complex_formation | KLMA_20731_folding [cell envelope] -> r 1287 16 complex [cytoplasm] | several | - | - | -
r_1290_16_complex_formation | KLMA_20731_folding [cell envelope] -> r 1290 16 complex [cytoplasm] | several | - | - | -
r_1300_15_complex_formation | KLMA_20731_folding [cell envelope] -> r 1300 15 complex [cytoplasm] | several | - | - | -
r_1302_16_complex_formation | KLMA_20731_folding [cell envelope] -> r 1302 16 complex [cytoplasm] | several | - | - | -
KLMA_20751_Post_translation_PSTA_sec_BIP_NEFS_complex | 13 ATP [cytoplasm] + 13 H2O [cytoplasm] + KLMA 20751 translocate 3 [cytoplasm] -> 13 H+ [cytoplasm] + 13 ADP [cytoplasm] + 13 phosphate [cytoplasm] + KLMA_20751 [endoplasmic reticulum] | several | - | - | -
KLMA_20751_ERNG_NG_OSTC_complex ER N-glycosylation | 6 Glucose(3)Mannose(9)GlucoseNAc(2)-PP-dolichol [endoplasmic reticulum] + KLMA_20751 [endoplasmic reticulum] -> 6 dolichyl phosphate[endoplasmic reticulum] + KLMA_20751_G3M9 [endoplasmic reticulum] | several | - | - | -
KLMA_20751_M9_Survaliancecplx formation of misfoled protein_Yos9p_Hrd1p_Hrd3p | 8 Ubiquitin for Transfer [cytoplasm] + KLMA_20751_M9_misf_G5 [endoplasmic reticulum] -> 8 Ubiquitin [cytoplasm] + KLMA 20751 M9 misf G6 [cytoplasm] | several | - | - | -
KLMA 20751 M9 ERAD sec Dsk2p Rad23p Png1p Uba1p complex | KLMA 20751 M9 misf G6 [cytoplasm] -> 12 N-acetyl-alpha-D-glucosamine 1-phosphate [cytoplasm] + 42 D-mannose [endoplasmic reticulum] + KLMA 20751 misfolding [cytoplasm] | several | - | - | -
KLMA 20751 M8 GNG M3GNA4G2S2 mature transportFromGolgiToOthercompartment | KLMA 20751 M8 GNG M3GNA4G2S2 mature[Golgi] [Golgi] -> KLMA_20751_folding [mitochondrial membrane] | several | - | - | -
r_0373_1_complex_formation | KLMA_20751_folding [mitochondrial membrane] -> r 0373 1 complex [cytoplasm] | several | - | - | -
r_0374_1_complex_formation | KLMA_20751_folding [mitochondrial membrane] -> r 0374 1 complex [cytoplasm] | several | - | - | -
KLMA_20766 Signal peptidase | H2O [cytoplasm] + KLMA 20766 translocate 3 [cytoplasm] -> KLMA_20766 [endoplasmic reticulum] + KLMA_20766_sp [endoplasmic reticulum] | several | - | - | -
KLMA_20766_ERNG_NG_OSTC_complex ER N-glycosylation | 3 Glucose(3)Mannose(9)GlucoseNAc(2)-PP-dolichol [endoplasmic reticulum] + KLMA_20766 [endoplasmic reticulum] -> 3 dolichyl phosphate[endoplasmic reticulum] + KLMA_20766_G3M9 [endoplasmic reticulum] | several | - | - | -
KLMA_20766_export sp to cytosol | KLMA_20766_sp [endoplasmic reticulum] -> KLMA 20766 sp [cytoplasm] | several | - | - | -
KLMA_20766_M9_Survaliancecplx formation of misfoled protein_Yos9p_Hrd1p_Hrd3p | 8 Ubiquitin for Transfer [cytoplasm] + KLMA_20766_M9_misf_G5 [endoplasmic reticulum] -> 8 Ubiquitin [cytoplasm] + KLMA 20766 M9 misf G6 [cytoplasm] | several | - | - | -
KLMA 20766 M9 ERAD sec Dsk2p Rad23p Png1p Uba1p complex | KLMA 20766 M9 misf G6 [cytoplasm] -> 6 N-acetyl-alpha-D-glucosamine 1-phosphate [cytoplasm] + 21 D-mannose [endoplasmic reticulum] + KLMA 20766 misfolding [cytoplasm] | several | - | - | -
KLMA 20766 M8 GNG M3GNA4G2S2 mature LDSV Arf1p Sec3p Sec5p Sec6p Sec8p Sec10p Sec15p Exo70p Exo84p Sec4p Chc1p Clc1p | H2O [cytoplasm] + GTP [cytoplasm] + KLMA 20766 M8 GNG M3GNA4G2S2 mature[Golgi] [Golgi] -> H+ [cytoplasm] + phosphate [cytoplasm] + GDP [cytoplasm] + KLMA_20766_folding [cell envelope] | several | - | - | -
r_1352_1_fwd_complex_formation | KLMA_20766_folding [cell envelope] -> r 1352 1 fwd complex [cytoplasm] | several | - | - | -
r_1352_1_rvs_complex_formation | KLMA_20766_folding [cell envelope] -> r 1352 1 rvs complex [cytoplasm] | several | - | - | -
r_1563_6_fwd_complex_formation | KLMA_20766_folding [cell envelope] -> r 1563 6 fwd complex [cytoplasm] | several | - | - | -
r_1563_6_rvs_complex_formation | KLMA_20766_folding [cell envelope] -> r 1563 6 rvs complex [cytoplasm] | several | - | - | -
Importing KLMA_20774 into p | KLMA 20774 peptide [cytoplasm] -> KLMA 20774 peptide [peroxisome] | several | - | - | -
export KLMA_20774 subunit from p | KLMA 20774 subunit [peroxisome] -> KLMA 20774 subunit [cytoplasm] | several | - | - | -
KLMA_20779 Signal peptidase | H2O [cytoplasm] + KLMA 20779 translocate 3 [cytoplasm] -> KLMA_20779 [endoplasmic reticulum] + KLMA_20779_sp [endoplasmic reticulum] | several | - | - | -
KLMA_20779_OG_EROG_Pmt2p_Pmt5p_Pmt1p_Pmt6p_Pmt4p_Pmt3p_complex ER O-glycosylation | 2 dolichyl D-mannosyl phosphate [endoplasmic reticulum] + KLMA_20779 [endoplasmic reticulum] -> 2 dolichyl phosphate[endoplasmic reticulum] + KLMA_20779_OG_M1 [endoplasmic reticulum] | several | - | - | -
KLMA_20779_OG_M1_ERNG_NG_OSTC_complex ER N-glycosylation | 2 Glucose(3)Mannose(9)GlucoseNAc(2)-PP-dolichol [endoplasmic reticulum] + KLMA_20779_OG_M1 [endoplasmic reticulum] -> 2 dolichyl phosphate[endoplasmic reticulum] + KLMA_20779_OG_M1_G3M9 [endoplasmic reticulum] | several | - | - | -
KLMA_20779_export sp to cytosol | KLMA_20779_sp [endoplasmic reticulum] -> KLMA 20779 sp [cytoplasm] | several | - | - | -
KLMA_20779_OG_M1_M9_Survaliancecplx formation of misfoled protein_Yos9p_Hrd1p_Hrd3p | 8 Ubiquitin for Transfer [cytoplasm] + KLMA_20779_OG_M1_M9_misf_G5 [endoplasmic reticulum] -> 8 Ubiquitin [cytoplasm] + KLMA 20779 OG M1 M9 misf G6 [cytoplasm] | several | - | - | -
KLMA 20779 OG M1 M9 ERAD sec Dsk2p Rad23p Png1p Uba1p complex | KLMA 20779 OG M1 M9 misf G6 [cytoplasm] -> 4 N-acetyl-alpha-D-glucosamine 1-phosphate [cytoplasm] + 16 D-mannose [endoplasmic reticulum] + KLMA 20779 misfolding [cytoplasm] | several | - | - | -
KLMA 20779 OG M1 M8 GNG M3GNA4G2S2 GOG G2 mature transportFromGolgiToOthercompartment | KLMA 20779 OG M1 M8 GNG M3GNA4G2S2 GOG G2 mature[Golgi] [Golgi] -> KLMA 20779 folding [cytoplasm] | several | - | - | -
KLMA_20795 Signal peptidase | H2O [cytoplasm] + KLMA 20795 translocate 3 [cytoplasm] -> KLMA_20795 [endoplasmic reticulum] + KLMA_20795_sp [endoplasmic reticulum] | several | - | - | -
KLMA_20795_export sp to cytosol | KLMA_20795_sp [endoplasmic reticulum] -> KLMA 20795 sp [cytoplasm] | several | - | - | -
KLMA_20795_Survaliancecplx formation of misfoled protein_Yos9p_Hrd1p_Hrd3p | 8 Ubiquitin for Transfer [cytoplasm] + KLMA_20795_misf_G5 [endoplasmic reticulum] -> 8 Ubiquitin [cytoplasm] + KLMA 20795 misf G6 [cytoplasm] | several | - | - | -
KLMA 20795 mature LDSV Arf1p Sec3p Sec5p Sec6p Sec8p Sec10p Sec15p Exo70p Exo84p Sec4p Chc1p Clc1p | H2O [cytoplasm] + GTP [cytoplasm] + KLMA 20795 mature[Golgi] [Golgi] -> H+ [cytoplasm] + phosphate [cytoplasm] + GDP [cytoplasm] + KLMA_20795_folding [cell envelope] | several | - | - | -
r_1311_2_fwd_complex_formation | KLMA_20795_folding [cell envelope] -> r 1311 2 fwd complex [cytoplasm] | several | - | - | -
r_1311_2_rvs_complex_formation | KLMA_20795_folding [cell envelope] -> r 1311 2 rvs complex [cytoplasm] | several | - | - | -
r_1312_2_fwd_complex_formation | KLMA_20795_folding [cell envelope] -> r 1312 2 fwd complex [cytoplasm] | several | - | - | -
r_1312_2_rvs_complex_formation | KLMA_20795_folding [cell envelope] -> r 1312 2 rvs complex [cytoplasm] | several | - | - | -
r_1313_2_fwd_complex_formation | KLMA_20795_folding [cell envelope] -> r 1313 2 fwd complex [cytoplasm] | several | - | - | -
r_1313_2_rvs_complex_formation | KLMA_20795_folding [cell envelope] -> r 1313 2 rvs complex [cytoplasm] | several | - | - | -
r_1315_2_fwd_complex_formation | KLMA_20795_folding [cell envelope] -> r 1315 2 fwd complex [cytoplasm] | several | - | - | -
r_1315_2_rvs_complex_formation | KLMA_20795_folding [cell envelope] -> r 1315 2 rvs complex [cytoplasm] | several | - | - | -
r_1316_2_fwd_complex_formation | KLMA_20795_folding [cell envelope] -> r 1316 2 fwd complex [cytoplasm] | several | - | - | -
r_1316_2_rvs_complex_formation | KLMA_20795_folding [cell envelope] -> r 1316 2 rvs complex [cytoplasm] | several | - | - | -
r_1317_2_fwd_complex_formation | KLMA_20795_folding [cell envelope] -> r 1317 2 fwd complex [cytoplasm] | several | - | - | -
r_1317_2_rvs_complex_formation | KLMA_20795_folding [cell envelope] -> r 1317 2 rvs complex [cytoplasm] | several | - | - | -
r_1347_2_fwd_complex_formation | KLMA_20795_folding [cell envelope] -> r 1347 2 fwd complex [cytoplasm] | several | - | - | -
r_1347_2_rvs_complex_formation | KLMA_20795_folding [cell envelope] -> r 1347 2 rvs complex [cytoplasm] | several | - | - | -
r_1400_2_fwd_complex_formation | KLMA_20795_folding [cell envelope] -> r 1400 2 fwd complex [cytoplasm] | several | - | - | -
r_1400_2_rvs_complex_formation | KLMA_20795_folding [cell envelope] -> r 1400 2 rvs complex [cytoplasm] | several | - | - | -
r_1405_6_fwd_complex_formation | KLMA_20795_folding [cell envelope] -> r 1405 6 fwd complex [cytoplasm] | several | - | - | -
r_1405_6_rvs_complex_formation | KLMA_20795_folding [cell envelope] -> r 1405 6 rvs complex [cytoplasm] | several | - | - | -
r_1406_4_fwd_complex_formation | KLMA_20795_folding [cell envelope] -> r 1406 4 fwd complex [cytoplasm] | several | - | - | -
r_1406_4_rvs_complex_formation | KLMA_20795_folding [cell envelope] -> r 1406 4 rvs complex [cytoplasm] | several | - | - | -
r_1407_6_fwd_complex_formation | KLMA_20795_folding [cell envelope] -> r 1407 6 fwd complex [cytoplasm] | several | - | - | -
r_1407_6_rvs_complex_formation | KLMA_20795_folding [cell envelope] -> r 1407 6 rvs complex [cytoplasm] | several | - | - | -
r_1408_5_fwd_complex_formation | KLMA_20795_folding [cell envelope] -> r 1408 5 fwd complex [cytoplasm] | several | - | - | -
r_1408_5_rvs_complex_formation | KLMA_20795_folding [cell envelope] -> r 1408 5 rvs complex [cytoplasm] | several | - | - | -
r_1409_6_fwd_complex_formation | KLMA_20795_folding [cell envelope] -> r 1409 6 fwd complex [cytoplasm] | several | - | - | -
r_1409_6_rvs_complex_formation | KLMA_20795_folding [cell envelope] -> r 1409 6 rvs complex [cytoplasm] | several | - | - | -
r_1410_3_fwd_complex_formation | KLMA_20795_folding [cell envelope] -> r 1410 3 fwd complex [cytoplasm] | several | - | - | -
r_1410_3_rvs_complex_formation | KLMA_20795_folding [cell envelope] -> r 1410 3 rvs complex [cytoplasm] | several | - | - | -
r_1411_3_fwd_complex_formation | KLMA_20795_folding [cell envelope] -> r 1411 3 fwd complex [cytoplasm] | several | - | - | -
r_1411_3_rvs_complex_formation | KLMA_20795_folding [cell envelope] -> r 1411 3 rvs complex [cytoplasm] | several | - | - | -
r_1412_5_fwd_complex_formation | KLMA_20795_folding [cell envelope] -> r 1412 5 fwd complex [cytoplasm] | several | - | - | -
r_1412_5_rvs_complex_formation | KLMA_20795_folding [cell envelope] -> r 1412 5 rvs complex [cytoplasm] | several | - | - | -
r_1413_5_fwd_complex_formation | KLMA_20795_folding [cell envelope] -> r 1413 5 fwd complex [cytoplasm] | several | - | - | -
r_1413_5_rvs_complex_formation | KLMA_20795_folding [cell envelope] -> r 1413 5 rvs complex [cytoplasm] | several | - | - | -
r_1416_5_fwd_complex_formation | KLMA_20795_folding [cell envelope] -> r 1416 5 fwd complex [cytoplasm] | several | - | - | -
r_1416_5_rvs_complex_formation | KLMA_20795_folding [cell envelope] -> r 1416 5 rvs complex [cytoplasm] | several | - | - | -
r_1417_3_fwd_complex_formation | KLMA_20795_folding [cell envelope] -> r 1417 3 fwd complex [cytoplasm] | several | - | - | -
r_1417_3_rvs_complex_formation | KLMA_20795_folding [cell envelope] -> r 1417 3 rvs complex [cytoplasm] | several | - | - | -
r_1418_8_fwd_complex_formation | KLMA_20795_folding [cell envelope] -> r 1418 8 fwd complex [cytoplasm] | several | - | - | -
r_1418_8_rvs_complex_formation | KLMA_20795_folding [cell envelope] -> r 1418 8 rvs complex [cytoplasm] | several | - | - | -
r_1419_6_fwd_complex_formation | KLMA_20795_folding [cell envelope] -> r 1419 6 fwd complex [cytoplasm] | several | - | - | -
r_1419_6_rvs_complex_formation | KLMA_20795_folding [cell envelope] -> r 1419 6 rvs complex [cytoplasm] | several | - | - | -
r_1423_7_fwd_complex_formation | KLMA_20795_folding [cell envelope] -> r 1423 7 fwd complex [cytoplasm] | several | - | - | -
r_1423_7_rvs_complex_formation | KLMA_20795_folding [cell envelope] -> r 1423 7 rvs complex [cytoplasm] | several | - | - | -
r_1424_8_fwd_complex_formation | KLMA_20795_folding [cell envelope] -> r 1424 8 fwd complex [cytoplasm] | several | - | - | -
r_1424_8_rvs_complex_formation | KLMA_20795_folding [cell envelope] -> r 1424 8 rvs complex [cytoplasm] | several | - | - | -
r_1425_14_fwd_complex_formation | KLMA_20795_folding [cell envelope] -> r 1425 14 fwd complex [cytoplasm] | several | - | - | -
r_1425_14_rvs_complex_formation | KLMA_20795_folding [cell envelope] -> r 1425 14 rvs complex [cytoplasm] | several | - | - | -
r_1429_5_fwd_complex_formation | KLMA_20795_folding [cell envelope] -> r 1429 5 fwd complex [cytoplasm] | several | - | - | -
r_1429_5_rvs_complex_formation | KLMA_20795_folding [cell envelope] -> r 1429 5 rvs complex [cytoplasm] | several | - | - | -
KLMA_20798 Signal peptidase | H2O [cytoplasm] + KLMA 20798 translocate 3 [cytoplasm] -> KLMA_20798 [endoplasmic reticulum] + KLMA_20798_sp [endoplasmic reticulum] | several | - | - | -
KLMA_20798_ERNG_NG_OSTC_complex ER N-glycosylation | Glucose(3)Mannose(9)GlucoseNAc(2)-PP-dolichol [endoplasmic reticulum] + KLMA_20798 [endoplasmic reticulum] -> dolichyl phosphate[endoplasmic reticulum] + KLMA_20798_G3M9 [endoplasmic reticulum] | several | - | - | -
KLMA_20798_export sp to cytosol | KLMA_20798_sp [endoplasmic reticulum] -> KLMA 20798 sp [cytoplasm] | several | - | - | -
KLMA_20798_M9_Survaliancecplx formation of misfoled protein_Yos9p_Hrd1p_Hrd3p | 8 Ubiquitin for Transfer [cytoplasm] + KLMA_20798_M9_misf_G5 [endoplasmic reticulum] -> 8 Ubiquitin [cytoplasm] + KLMA 20798 M9 misf G6 [cytoplasm] | several | - | - | -
KLMA 20798 M9 ERAD sec Dsk2p Rad23p Png1p Uba1p complex | KLMA 20798 M9 misf G6 [cytoplasm] -> 2 N-acetyl-alpha-D-glucosamine 1-phosphate [cytoplasm] + 7 D-mannose [endoplasmic reticulum] + KLMA 20798 misfolding [cytoplasm] | several | - | - | -
KLMA 20798 M8 GNG M3GNA4G2S2 mature transportFromGolgiToOthercompartment | KLMA 20798 M8 GNG M3GNA4G2S2 mature[Golgi] [Golgi] -> KLMA_20798_folding [mitochondrial membrane] | several | - | - | -
r_0175_1_complex_formation | KLMA_20798_folding [mitochondrial membrane] -> r 0175 1 complex [cytoplasm] | several | - | - | -
Importing KLMA_20808 into m | KLMA 20808 peptide [cytoplasm] -> KLMA 20808 peptide [mitochondrion] | several | - | - | -
export KLMA_20808 subunit from m | KLMA 20808 subunit [mitochondrion] -> KLMA 20808 subunit [cytoplasm] | several | - | - | -
KLMA_20811_Post_translation_PSTA_sec_BIP_NEFS_complex | 11 ATP [cytoplasm] + 11 H2O [cytoplasm] + KLMA 20811 translocate 3 [cytoplasm] -> 11 H+ [cytoplasm] + 11 ADP [cytoplasm] + 11 phosphate [cytoplasm] + KLMA_20811 [endoplasmic reticulum] | several | - | - | -
KLMA_20811_ERNG_NG_OSTC_complex ER N-glycosylation | Glucose(3)Mannose(9)GlucoseNAc(2)-PP-dolichol [endoplasmic reticulum] + KLMA_20811 [endoplasmic reticulum] -> dolichyl phosphate[endoplasmic reticulum] + KLMA_20811_G3M9 [endoplasmic reticulum] | several | - | - | -
KLMA_20811_M9_Survaliancecplx formation of misfoled protein_Yos9p_Hrd1p_Hrd3p | 8 Ubiquitin for Transfer [cytoplasm] + KLMA_20811_M9_misf_G5 [endoplasmic reticulum] -> 8 Ubiquitin [cytoplasm] + KLMA 20811 M9 misf G6 [cytoplasm] | several | - | - | -
KLMA 20811 M9 ERAD sec Dsk2p Rad23p Png1p Uba1p complex | KLMA 20811 M9 misf G6 [cytoplasm] -> 2 N-acetyl-alpha-D-glucosamine 1-phosphate [cytoplasm] + 7 D-mannose [endoplasmic reticulum] + KLMA 20811 misfolding [cytoplasm] | several | - | - | -
KLMA 20811 M8 GNG M3GNA4G2S2 mature transportFromGolgiToOthercompartment | KLMA 20811 M8 GNG M3GNA4G2S2 mature[Golgi] [Golgi] -> KLMA 20811 folding [cytoplasm] | several | - | - | -
Importing KLMA_20817 into m | KLMA 20817 peptide [cytoplasm] -> KLMA 20817 peptide [mitochondrion] | several | - | - | -
export KLMA_20817 subunit from m | KLMA 20817 subunit [mitochondrion] -> KLMA 20817 subunit [cytoplasm] | several | - | - | -
KLMA_20826 Signal peptidase | H2O [cytoplasm] + KLMA 20826 translocate 3 [cytoplasm] -> KLMA_20826 [endoplasmic reticulum] + KLMA_20826_sp [endoplasmic reticulum] | several | - | - | -
KLMA_20826_OG_EROG_Pmt2p_Pmt5p_Pmt1p_Pmt6p_Pmt4p_Pmt3p_complex ER O-glycosylation | dolichyl D-mannosyl phosphate [endoplasmic reticulum] + KLMA_20826 [endoplasmic reticulum] -> dolichyl phosphate[endoplasmic reticulum] + KLMA_20826_OG_M1 [endoplasmic reticulum] | several | - | - | -
KLMA_20826_OG_M1_ERNG_NG_OSTC_complex ER N-glycosylation | 4 Glucose(3)Mannose(9)GlucoseNAc(2)-PP-dolichol [endoplasmic reticulum] + KLMA_20826_OG_M1 [endoplasmic reticulum] -> 4 dolichyl phosphate[endoplasmic reticulum] + KLMA_20826_OG_M1_G3M9 [endoplasmic reticulum] | several | - | - | -
KLMA_20826_export sp to cytosol | KLMA_20826_sp [endoplasmic reticulum] -> KLMA 20826 sp [cytoplasm] | several | - | - | -
KLMA_20826_OG_M1_M9_Survaliancecplx formation of misfoled protein_Yos9p_Hrd1p_Hrd3p | 8 Ubiquitin for Transfer [cytoplasm] + KLMA_20826_OG_M1_M9_misf_G5 [endoplasmic reticulum] -> 8 Ubiquitin [cytoplasm] + KLMA 20826 OG M1 M9 misf G6 [cytoplasm] | several | - | - | -
KLMA 20826 OG M1 M9 ERAD sec Dsk2p Rad23p Png1p Uba1p complex | KLMA 20826 OG M1 M9 misf G6 [cytoplasm] -> 8 N-acetyl-alpha-D-glucosamine 1-phosphate [cytoplasm] + 29 D-mannose [endoplasmic reticulum] + KLMA 20826 misfolding [cytoplasm] | several | - | - | -
KLMA 20826 OG M1 M8 GNG M3GNA4G2S2 GOG G2 mature LDSV Arf1p Sec3p Sec5p Sec6p Sec8p Sec10p Sec15p Exo70p Exo84p Sec4p Chc1p Clc1p | H2O [cytoplasm] + GTP [cytoplasm] + KLMA 20826 OG M1 M8 GNG M3GNA4G2S2 GOG G2 mature[Golgi] [Golgi] -> H+ [cytoplasm] + phosphate [cytoplasm] + GDP [cytoplasm] + KLMA_20826_folding [cell envelope] | several | - | - | -
r_1310_4_fwd_complex_formation | KLMA_20826_folding [cell envelope] -> r 1310 4 fwd complex [cytoplasm] | several | - | - | -
r_1310_4_rvs_complex_formation | KLMA_20826_folding [cell envelope] -> r 1310 4 rvs complex [cytoplasm] | several | - | - | -
r_1360_4_fwd_complex_formation | KLMA_20826_folding [cell envelope] -> r 1360 4 fwd complex [cytoplasm] | several | - | - | -
r_1360_4_rvs_complex_formation | KLMA_20826_folding [cell envelope] -> r 1360 4 rvs complex [cytoplasm] | several | - | - | -
r_1478_6_fwd_complex_formation | KLMA_20826_folding [cell envelope] -> r 1478 6 fwd complex [cytoplasm] | several | - | - | -
r_1478_6_rvs_complex_formation | KLMA_20826_folding [cell envelope] -> r 1478 6 rvs complex [cytoplasm] | several | - | - | -
KLMA_20829 Signal peptidase | H2O [cytoplasm] + KLMA 20829 translocate 3 [cytoplasm] -> KLMA_20829 [endoplasmic reticulum] + KLMA_20829_sp [endoplasmic reticulum] | several | - | - | -
KLMA_20829_export sp to cytosol | KLMA_20829_sp [endoplasmic reticulum] -> KLMA 20829 sp [cytoplasm] | several | - | - | -
KLMA_20829_DSB_M9_Survaliancecplx formation of misfoled protein_Yos9p_Hrd1p_Hrd3p | 8 Ubiquitin for Transfer [cytoplasm] + KLMA_20829_DSB_M9_misf_G5 [endoplasmic reticulum] -> 8 Ubiquitin [cytoplasm] + KLMA 20829 DSB M9 misf G6 [cytoplasm] | several | - | - | -
KLMA 20829 DSB M9 ERAD sec Dsk2p Rad23p Png1p Uba1p complex | KLMA 20829 DSB M9 misf G6 [cytoplasm] -> 18 N-acetyl-alpha-D-glucosamine 1-phosphate [cytoplasm] + 63 D-mannose [endoplasmic reticulum] + KLMA 20829 misfolding [cytoplasm] | several | - | - | -
KLMA 20829 DSB M8 GNG M3GNA4G2S2 mature HDSVI Arf1p Pep12p Swa2p Chc1p Clc1p Apl4p Apl2p Apm1p Aps1p | H2O [cytoplasm] + GTP [cytoplasm] + KLMA 20829 DSB M8 GNG M3GNA4G2S2 mature[Golgi] [Golgi] -> H+ [cytoplasm] + phosphate [cytoplasm] + GDP [cytoplasm] + KLMA_20829_DSB_M8_GNG_M3GNA4G2S2_mature [cell envelope] | several | - | - | -
KLMA 20829 DSB M8 GNG M3GNA4G2S2 mature HDSVII Vps1p Chc1p Clc1p | H2O [cytoplasm] + GTP [cytoplasm] + KLMA_20829_DSB_M8_GNG_M3GNA4G2S2_mature [cell envelope] -> H+ [cytoplasm] + phosphate [cytoplasm] + GDP [cytoplasm] + KLMA 20829 folding [extracellular] | several | - | - | -
r_1140_2_complex_formation | KLMA 20829 folding [extracellular] -> r 1140 2 complex [cytoplasm] | several | - | - | -
r_1215_complex_formation | KLMA 20829 folding [extracellular] -> r 1215 complex [cytoplasm] | several | - | - | -
r_1216_complex_formation | KLMA 20829 folding [extracellular] -> r 1216 complex [cytoplasm] | several | - | - | -
KLMA_20830_Post_translation_PSTA_sec_BIP_NEFS_complex | 15 ATP [cytoplasm] + 15 H2O [cytoplasm] + KLMA 20830 translocate 3 [cytoplasm] -> 15 H+ [cytoplasm] + 15 ADP [cytoplasm] + 15 phosphate [cytoplasm] + KLMA_20830 [endoplasmic reticulum] | several | - | - | -
KLMA_20830_Survaliancecplx formation of misfoled protein_Yos9p_Hrd1p_Hrd3p | 8 Ubiquitin for Transfer [cytoplasm] + KLMA_20830_misf_G5 [endoplasmic reticulum] -> 8 Ubiquitin [cytoplasm] + KLMA 20830 misf G6 [cytoplasm] | several | - | - | -
KLMA 20830 mature LDSV Arf1p Sec3p Sec5p Sec6p Sec8p Sec10p Sec15p Exo70p Exo84p Sec4p Chc1p Clc1p | H2O [cytoplasm] + GTP [cytoplasm] + KLMA 20830 mature[Golgi] [Golgi] -> H+ [cytoplasm] + phosphate [cytoplasm] + GDP [cytoplasm] + KLMA_20830_folding [cell envelope] | several | - | - | -
r_1321_14_fwd_complex_formation | KLMA_20830_folding [cell envelope] -> r 1321 14 fwd complex [cytoplasm] | several | - | - | -
r_1321_14_rvs_complex_formation | KLMA_20830_folding [cell envelope] -> r 1321 14 rvs complex [cytoplasm] | several | - | - | -
r_1323_14_fwd_complex_formation | KLMA_20830_folding [cell envelope] -> r 1323 14 fwd complex [cytoplasm] | several | - | - | -
r_1323_14_rvs_complex_formation | KLMA_20830_folding [cell envelope] -> r 1323 14 rvs complex [cytoplasm] | several | - | - | -
r_1324_14_fwd_complex_formation | KLMA_20830_folding [cell envelope] -> r 1324 14 fwd complex [cytoplasm] | several | - | - | -
r_1324_14_rvs_complex_formation | KLMA_20830_folding [cell envelope] -> r 1324 14 rvs complex [cytoplasm] | several | - | - | -
r_1331_14_fwd_complex_formation | KLMA_20830_folding [cell envelope] -> r 1331 14 fwd complex [cytoplasm] | several | - | - | -
r_1331_14_rvs_complex_formation | KLMA_20830_folding [cell envelope] -> r 1331 14 rvs complex [cytoplasm] | several | - | - | -
r_1334_14_fwd_complex_formation | KLMA_20830_folding [cell envelope] -> r 1334 14 fwd complex [cytoplasm] | several | - | - | -
r_1334_14_rvs_complex_formation | KLMA_20830_folding [cell envelope] -> r 1334 14 rvs complex [cytoplasm] | several | - | - | -
r_1335_14_fwd_complex_formation | KLMA_20830_folding [cell envelope] -> r 1335 14 fwd complex [cytoplasm] | several | - | - | -
r_1335_14_rvs_complex_formation | KLMA_20830_folding [cell envelope] -> r 1335 14 rvs complex [cytoplasm] | several | - | - | -
r_1336_14_fwd_complex_formation | KLMA_20830_folding [cell envelope] -> r 1336 14 fwd complex [cytoplasm] | several | - | - | -
r_1336_14_rvs_complex_formation | KLMA_20830_folding [cell envelope] -> r 1336 14 rvs complex [cytoplasm] | several | - | - | -
r_1337_14_fwd_complex_formation | KLMA_20830_folding [cell envelope] -> r 1337 14 fwd complex [cytoplasm] | several | - | - | -
r_1337_14_rvs_complex_formation | KLMA_20830_folding [cell envelope] -> r 1337 14 rvs complex [cytoplasm] | several | - | - | -
r_1338_14_fwd_complex_formation | KLMA_20830_folding [cell envelope] -> r 1338 14 fwd complex [cytoplasm] | several | - | - | -
r_1338_14_rvs_complex_formation | KLMA_20830_folding [cell envelope] -> r 1338 14 rvs complex [cytoplasm] | several | - | - | -
r_1339_14_fwd_complex_formation | KLMA_20830_folding [cell envelope] -> r 1339 14 fwd complex [cytoplasm] | several | - | - | -
r_1339_14_rvs_complex_formation | KLMA_20830_folding [cell envelope] -> r 1339 14 rvs complex [cytoplasm] | several | - | - | -
r_1343_14_fwd_complex_formation | KLMA_20830_folding [cell envelope] -> r 1343 14 fwd complex [cytoplasm] | several | - | - | -
r_1343_14_rvs_complex_formation | KLMA_20830_folding [cell envelope] -> r 1343 14 rvs complex [cytoplasm] | several | - | - | -
r_1344_14_fwd_complex_formation | KLMA_20830_folding [cell envelope] -> r 1344 14 fwd complex [cytoplasm] | several | - | - | -
r_1344_14_rvs_complex_formation | KLMA_20830_folding [cell envelope] -> r 1344 14 rvs complex [cytoplasm] | several | - | - | -
r_1350_14_fwd_complex_formation | KLMA_20830_folding [cell envelope] -> r 1350 14 fwd complex [cytoplasm] | several | - | - | -
r_1350_14_rvs_complex_formation | KLMA_20830_folding [cell envelope] -> r 1350 14 rvs complex [cytoplasm] | several | - | - | -
r_1355_14_fwd_complex_formation | KLMA_20830_folding [cell envelope] -> r 1355 14 fwd complex [cytoplasm] | several | - | - | -
r_1355_14_rvs_complex_formation | KLMA_20830_folding [cell envelope] -> r 1355 14 rvs complex [cytoplasm] | several | - | - | -
r_1380_12_fwd_complex_formation | KLMA_20830_folding [cell envelope] -> r 1380 12 fwd complex [cytoplasm] | several | - | - | -
r_1380_12_rvs_complex_formation | KLMA_20830_folding [cell envelope] -> r 1380 12 rvs complex [cytoplasm] | several | - | - | -
r_1381_12_fwd_complex_formation | KLMA_20830_folding [cell envelope] -> r 1381 12 fwd complex [cytoplasm] | several | - | - | -
r_1381_12_rvs_complex_formation | KLMA_20830_folding [cell envelope] -> r 1381 12 rvs complex [cytoplasm] | several | - | - | -
r_1382_15_fwd_complex_formation | KLMA_20830_folding [cell envelope] -> r 1382 15 fwd complex [cytoplasm] | several | - | - | -
r_1382_15_rvs_complex_formation | KLMA_20830_folding [cell envelope] -> r 1382 15 rvs complex [cytoplasm] | several | - | - | -
r_1390_14_fwd_complex_formation | KLMA_20830_folding [cell envelope] -> r 1390 14 fwd complex [cytoplasm] | several | - | - | -
r_1390_14_rvs_complex_formation | KLMA_20830_folding [cell envelope] -> r 1390 14 rvs complex [cytoplasm] | several | - | - | -
r_1398_14_fwd_complex_formation | KLMA_20830_folding [cell envelope] -> r 1398 14 fwd complex [cytoplasm] | several | - | - | -
r_1398_14_rvs_complex_formation | KLMA_20830_folding [cell envelope] -> r 1398 14 rvs complex [cytoplasm] | several | - | - | -
r_1562_14_fwd_complex_formation | KLMA_20830_folding [cell envelope] -> r 1562 14 fwd complex [cytoplasm] | several | - | - | -
r_1562_14_rvs_complex_formation | KLMA_20830_folding [cell envelope] -> r 1562 14 rvs complex [cytoplasm] | several | - | - | -
r_1568_14_fwd_complex_formation | KLMA_20830_folding [cell envelope] -> r 1568 14 fwd complex [cytoplasm] | several | - | - | -
r_1568_14_rvs_complex_formation | KLMA_20830_folding [cell envelope] -> r 1568 14 rvs complex [cytoplasm] | several | - | - | -
r_1569_14_fwd_complex_formation | KLMA_20830_folding [cell envelope] -> r 1569 14 fwd complex [cytoplasm] | several | - | - | -
r_1569_14_rvs_complex_formation | KLMA_20830_folding [cell envelope] -> r 1569 14 rvs complex [cytoplasm] | several | - | - | -
r_1585_14_fwd_complex_formation | KLMA_20830_folding [cell envelope] -> r 1585 14 fwd complex [cytoplasm] | several | - | - | -
r_1585_14_rvs_complex_formation | KLMA_20830_folding [cell envelope] -> r 1585 14 rvs complex [cytoplasm] | several | - | - | -
r_1586_14_fwd_complex_formation | KLMA_20830_folding [cell envelope] -> r 1586 14 fwd complex [cytoplasm] | several | - | - | -
r_1586_14_rvs_complex_formation | KLMA_20830_folding [cell envelope] -> r 1586 14 rvs complex [cytoplasm] | several | - | - | -
r_1588_14_fwd_complex_formation | KLMA_20830_folding [cell envelope] -> r 1588 14 fwd complex [cytoplasm] | several | - | - | -
r_1588_14_rvs_complex_formation | KLMA_20830_folding [cell envelope] -> r 1588 14 rvs complex [cytoplasm] | several | - | - | -
KLMA_20833 Signal peptidase | H2O [cytoplasm] + KLMA 20833 translocate 3 [cytoplasm] -> KLMA_20833 [endoplasmic reticulum] + KLMA_20833_sp [endoplasmic reticulum] | several | - | - | -
KLMA_20833_ERNG_NG_OSTC_complex ER N-glycosylation | 2 Glucose(3)Mannose(9)GlucoseNAc(2)-PP-dolichol [endoplasmic reticulum] + KLMA_20833 [endoplasmic reticulum] -> 2 dolichyl phosphate[endoplasmic reticulum] + KLMA_20833_G3M9 [endoplasmic reticulum] | several | - | - | -
KLMA_20833_export sp to cytosol | KLMA_20833_sp [endoplasmic reticulum] -> KLMA 20833 sp [cytoplasm] | several | - | - | -
KLMA_20833_M9_Survaliancecplx formation of misfoled protein_Yos9p_Hrd1p_Hrd3p | 8 Ubiquitin for Transfer [cytoplasm] + KLMA_20833_M9_misf_G5 [endoplasmic reticulum] -> 8 Ubiquitin [cytoplasm] + KLMA 20833 M9 misf G6 [cytoplasm] | several | - | - | -
KLMA 20833 M9 ERAD sec Dsk2p Rad23p Png1p Uba1p complex | KLMA 20833 M9 misf G6 [cytoplasm] -> 4 N-acetyl-alpha-D-glucosamine 1-phosphate [cytoplasm] + 14 D-mannose [endoplasmic reticulum] + KLMA 20833 misfolding [cytoplasm] | several | - | - | -
KLMA 20833 M8 GNG M3GNA4G2S2 mature LDSV Arf1p Sec3p Sec5p Sec6p Sec8p Sec10p Sec15p Exo70p Exo84p Sec4p Chc1p Clc1p | H2O [cytoplasm] + GTP [cytoplasm] + KLMA 20833 M8 GNG M3GNA4G2S2 mature[Golgi] [Golgi] -> H+ [cytoplasm] + phosphate [cytoplasm] + GDP [cytoplasm] + KLMA_20833_folding [cell envelope] | several | - | - | -
r_1318_10_complex_formation | KLMA_20833_folding [cell envelope] -> r 1318 10 complex [cytoplasm] | several | - | - | -
r_1319_10_fwd_complex_formation | KLMA_20833_folding [cell envelope] -> r 1319 10 fwd complex [cytoplasm] | several | - | - | -
r_1319_10_rvs_complex_formation | KLMA_20833_folding [cell envelope] -> r 1319 10 rvs complex [cytoplasm] | several | - | - | -
r_1327_10_complex_formation | KLMA_20833_folding [cell envelope] -> r 1327 10 complex [cytoplasm] | several | - | - | -
r_1330_10_complex_formation | KLMA_20833_folding [cell envelope] -> r 1330 10 complex [cytoplasm] | several | - | - | -
r_1332_5_complex_formation | KLMA_20833_folding [cell envelope] -> r 1332 5 complex [cytoplasm] | several | - | - | -
r_1342_10_complex_formation | KLMA_20833_folding [cell envelope] -> r 1342 10 complex [cytoplasm] | several | - | - | -
r_1345_5_complex_formation | KLMA_20833_folding [cell envelope] -> r 1345 5 complex [cytoplasm] | several | - | - | -
r_1354_10_complex_formation | KLMA_20833_folding [cell envelope] -> r 1354 10 complex [cytoplasm] | several | - | - | -
r_1356_8_complex_formation | KLMA_20833_folding [cell envelope] -> r 1356 8 complex [cytoplasm] | several | - | - | -
r_1357_11_complex_formation | KLMA_20833_folding [cell envelope] -> r 1357 11 complex [cytoplasm] | several | - | - | -
r_1361_10_complex_formation | KLMA_20833_folding [cell envelope] -> r 1361 10 complex [cytoplasm] | several | - | - | -
r_1363_11_complex_formation | KLMA_20833_folding [cell envelope] -> r 1363 11 complex [cytoplasm] | several | - | - | -

Subsystem: Transport